84112.437 (emmamglass/ProbioticsAndWomensHealth): Porphyrin and chlorophyll metabolism
Organism: Eggerthella lenta
13 reactions and 20 genes.
The model file names no subsystems; reactions are grouped by the subsystem or pathway that their identifiers have in BiGG, VMH, KEGG or MetaCyc, so a group may be only a fragment of its pathway.
Gene identifiers with a prefix, such as ele:Elen_1021, appear to be sequence matches in KEGG and can belong to other species.

- Cobinamide + ATP <-> Triphosphate + Adenosyl cobinamide in the cytosol. ATP:cobinamide Cobeta-adenosyltransferase (EC 2.5.1.17), encoded by ele:Elen_1021.
- Cob(I)yrinate diamide + ATP <-> Adenosyl cobyrinate diamide + Triphosphate in the cytosol. ATP:cob(I)yrinic acid-a,c-diamide Cobeta-adenosyltransferase (EC 2.5.1.17), encoded by ele:Elen_1021.
- Cbl + ATP <-> Calomide + Triphosphate in the cytosol. Atp:Cob(I)Alamin Co-Beta-Adenosyltransferase (EC 2.5.1.17), encoded by ele:Elen_1021.
- 4 H2O + 4 ATP + 4 L-Glutamine + Adenosyl cobyrinate diamide <-> Adenosylcobyric acid + 4 ADP + 4 Phosphate + 4 L-Glutamate + 4 H+ in the cytosol. adenosylcobyric acid synthase (glutamine-hydrolysing) (EC 6.3.5.10), encoded by lin:cbiP.
- Cobalt-precorrin 5B + S-Adenosyl-L-methionine <-> Cobalt-precorrin 6 + S-Adenosyl-homocysteine + H+ in the cytosol. S-Adenosyl-L-Methionine:Cobalt-Precorrin-5B (C1)-Methyltransferase (EC 2.1.1.195), encoded by pth:PTH_0951 or fpr:FP2_02770 or fpa:FPR_29210.
- L-Glutamate1-semialdehyde <-> 5-Aminolevulinate in the cytosol. (S)-4-Amino-5-oxopentanoate 4,5-aminomutase (EC 5.4.3.8), encoded by ncn:BZZ01_15460 or snr:SNOUR_37845.
- Protoporphyrin + Fe2+ <-> Heme + 2 H+ in the cytosol. FCLT (EC 4.99.1.1), encoded by ele:Elen_1561.
- L-Threonine phosphate + H+ -> (R)-1-Aminopropan-2-yl phosphate + CO2 in the cytosol. L-threonine-O-3-phosphate carboxy-lyase (EC 4.1.1.81), encoded by ele:Elen_1554.
- Co2+ + Sirohydrochlorin <-> Cobalt-precorrin 2 + 2 H+ in the cytosol. Anaerobic Cobalt Chelatase (EC 4.99.1.3), encoded by vbc:C5Q97_14600 or lgo:JCM16774_2166 or kal:KALB_1452.
- Mg + H2O + ATP + Protoporphyrin <-> Mg-protoporphyrin IX + ADP + Phosphate + 3 H+ in the cytosol. Magnesium-protoporphyrin IX chelatase (EC 6.6.1.1), encoded by mpi:Mpet_0638 or tav:G4V39_04015.
- CoproporphyrinogenIII + 2 S-Adenosyl-L-methionine <-> ProtoporphyrinogenIX + 2 5'-Deoxyadenosine + 2 CO2 + 2 L-Methionine in the cytosol. Coproporphyrinogen-Iii:S-Adenosyl-L-Methionine Oxidoreductase(Decarboxylating) (EC 1.3.98.3, 1.3.99.22), encoded by ccoh:SAMEA4530647_0698 or ele:Elen_1649 or mdv:C5Q96_04665.
- O2 + 4 H+ + 4 Fe2+ <-> 4 fe3 + 2 H2O in the cytosol. Ferroxidase, Iron Ii:Oxygen Oxidoreductase (EC 1.16.3.1), encoded by bsol:FSW04_14200 or gpa:GPA_24810.
- Dimethylbenzimidazole + Nicotinate ribonucleotide <-> alpha-Ribazole 5'-phosphate + H+ + Niacin in the cytosol. CobT (EC 2.4.2.21), encoded by bpl:BURPS1106A_1037.